glucose and glucose-1-phosphate degradation in an organism or community that the file does not name
Subsystem of bsubtilis (hollowjellyfish0405/GEM-Analysis-gapseq-AlphaGEM-Zebrafish), a genome-scale metabolic model of an organism or community that the file does not name. It holds 13 reactions and 3 genes.

1. ATP:D-glucose 6-phosphotransferase (rxn00216_c0), EC 2.7.1.1, 2.7.1.2
   D-Glucose + ATP -> H+ + ADP + D-glucose-6-phosphate  (cytosol)
   Genes: sp_P54495_P54495
   KEGG R00299; MetaNetX MNXR100612

2. alpha-D-Glucose 1-phosphate 1,6-phosphomutase (rxn00704_c0), EC 5.4.2.2, 2.7.5.1
   Glucose-1-phosphate <-> D-glucose-6-phosphate  (cytosol)
   Genes: sp_P18159_P18159
   KEGG R08639; MetaNetX MNXR102548

3. D-Ribose 1,5-phosphomutase (rxn00778_c0), EC 5.4.2.7, 2.7.5.6
   Ribose 1-phosphate <-> ribose-5-phosphate  (cytosol)
   Genes: sp_P18159_P18159 or sp_P46353_P46353
   MetaNetX MNXR106810

4. D-Glucono-1,5-lactone lactonohydrolase (rxn01107_c0), EC 3.1.1.17
   H2O + Gluconolactone -> H+ + GLCN  (cytosol)
   KEGG R01519; MetaNetX MNXR107037

5. ATP:beta-D-glucose 6-phosphotransferase (rxn01169_c0), EC 2.7.1.1, 2.7.1.2
   beta-D-Glucose + ATP -> H+ + ADP + beta-D-Glucose 6-phosphate  (cytosol)
   Genes: sp_P54495_P54495
   KEGG R01600; MetaNetX MNXR107081

6. alpha-D-glucose 1,6-phosphomutase (rxn12204_c0), EC 5.4.2.2, 2.7.5.1
   Glucose-1-phosphate <-> beta-D-Glucose 6-phosphate  (cytosol)
   Genes: sp_P18159_P18159

7. L-Arabinono-1,5-lactone lactonohydrolase (rxn01829_c0), EC 3.1.1.17
   H2O + L-Arabinono-1,5-lactone -> H+ + L-Arabinonate  (cytosol)

8. L-Gulono-1,4-lactone lactonohydrolase (rxn02100_c0), EC 3.1.1.17
   H2O + L-Gulonolactone <-> H+ + Gulonate  (cytosol)
   KEGG R02933; MetaNetX MNXR100250

9. alpha-D-Hexose 1-phosphate 1,6-phosphomutase (rxn02379_c0), EC 5.4.2.2, 2.7.5.1
   alpha-D-Hexose 1-phosphate <-> alpha-D-Hexose 6-phosphate  (cytosol)
   Genes: sp_P18159_P18159
   KEGG R03319; MetaNetX MNXR108091

10. epsilon-Caprolactone lactonohydrolase (rxn02663_c0), EC 3.1.1.17
   H2O + 2-Oxepanone -> H+ + 6-Hydroxyhexanoate  (cytosol)
   KEGG R03751; MetaNetX MNXR108397

11. L-Dehydroascorbate lactonohydrolase (rxn03275_c0), EC 3.1.1.17
   H2O + Dehydroascorbate -> 2,3-Dioxo-L-gulonate  (cytosol)
   KEGG R04785; MetaNetX MNXR97151

12. D-Ribose 1,5-phosphomutase (rxn15115_c0), EC 5.4.2.7, 2.7.5.6
   Ribose 1-phosphate <-> alpha-D-Ribose 5-phosphate  (cytosol)
   Genes: sp_P18159_P18159 or sp_P46353_P46353

13. ATP:alpha-D-glucose 6-phosphotransferase (rxn15249_c0), EC 2.7.1.1, 2.7.1.2
   ATP + ALPHA-D-GLUCOSE -> H+ + ADP + 6-O-phosphonato-alpha-D-glucopyranose  (cytosol)
   Genes: sp_P54495_P54495